AGORA2 Streptococcus agalactiae BSU252: genome-scale metabolic model of Streptococcus agalactiae BSU252 (version 2.01)
AGORA2 reconstructs the metabolism of human-associated microbes: drafts from KBase/ModelSEED refined with the DEMETER pipeline (Heinken et al. 2023, PMID 36658342).

The model has 2210 reactions, 1985 metabolites and 894 genes. Metabolites by compartment: cytosol 1518, extracellular space 467.

Subsystems (reactions, genes):
- Exchange/demand reaction: 481, 122
- Transport, extracellular: 474, 128
- Drug metabolism: 174, 3
- Glycerophospholipid metabolism: 132, 43
- Fatty acid synthesis: 120, 9
- Nucleotide interconversion: 70, 51
- Cell wall biosynthesis: 60, 33
- Glycolysis/gluconeogenesis: 34, 46
- Folate metabolism: 29, 28
- Xenobiotics metabolism: 27, 22
- Methionine and cysteine metabolism: 24, 30
- Pyruvate metabolism: 23, 38
- Pyrimidine synthesis: 22, 20
- Ubiquinone and other terpenoid-quinone biosynthesis: 20, 2
- Pentose phosphate pathway: 19, 37
- Pentose and glucuronate interconversions: 19, 25
- Starch and sucrose metabolism: 19, 12
- Arginine and proline metabolism: 18, 28
- Aminosugar metabolism: 18, 30
- Peptide metabolism: 18, 3
- Glycine, serine, alanine, and threonine metabolism: 17, 18
- Fructose and mannose metabolism: 16, 24
- Flavonoid, isoflavonoid, and polyphenol metabolism: 16, 12
- Purine catabolism: 14, 17
- NAD metabolism: 14, 17
- Vitamin B2 metabolism: 13, 15
- Histidine metabolism: 13, 6
- Reactions with no subsystem: 13, 18
- Pyrimidine catabolism: 12, 13
- Valine, leucine, and isoleucine metabolism: 12, 6
- Phenylalanine metabolism: 12, 15
- Fatty acid oxidation: 11, 11
- Purine synthesis: 11, 11
- CoA synthesis: 10, 11
- Propanoate metabolism: 10, 18
- Vitamin B12 metabolism: 10, 0
- Thiamine metabolism: 10, 17
- Galactose metabolism: 9, 10
- Alanine and aspartate metabolism: 8, 8
- Terpenoid backbone biosynthesis: 8, 6
- Miscellaneous: 8, 11
- Vitamin B6 metabolism: 7, 7
- Beta-alanine metabolism: 7, 11
- Heme synthesis: 7, 1
- Squalene and cholesterol synthesis: 7, 14
- Tryptophan metabolism: 6, 6
- Glutamate metabolism: 6, 6
- Inositol phosphate metabolism: 6, 5
- Lysine metabolism: 5, 4
- Butanoate metabolism: 5, 10
- Sulfur metabolism: 5, 10
- Glutathione metabolism: 5, 7
- Urea cycle: 5, 6
- Nucleotide salvage pathway: 4, 8
- Nucleotide sugar metabolism: 4, 9
- Bile acid metabolism: 4, 6
- Tetrahydrobiopterin metabolism: 4, 4
- Cholesterol metabolism: 4, 3
- O-glycan degradation: 4, 1
- Glyoxylate and dicarboxylate metabolism: 4, 4
- Vitamin A metabolism: 4, 6
- Tyrosine metabolism: 3, 8
- Ascorbate and aldarate metabolism: 3, 5
- Geraniol degradation: 3, 5
- Fatty acid biosynthesis: 3, 1
- Zeatin biosynthesis: 2, 2
- Toluene degradation: 2, 2
- Aminobenzoate degradation: 2, 2
- Plant polysaccharide degradation: 2, 2
- N-glycan degradation: 2, 1
- Biotin metabolism: 2, 5
- Atrazine degradation: 2, 4
- C5-branched dibasic acid metabolism: 2, 4
- tRNA Charging: 2, 1
- Bile acid synthesis: 2, 4
- Lipopolysaccharide biosynthesis: 2, 3
- Histone phosphorylation: 2, 4
- Limonene and pinene degradation: 2, 2
- Unassigned: 2, 6
- Selenoamino acid metabolism: 2, 4
- ROS detoxification: 2, 2
- Taurine and hypotaurine metabolism: 2, 5
- Others: 2, 5
- Benzoate degradation: 1, 1
- Carbon fixation pathways in prokaryotes: 1, 1
- Steroid metabolism: 1, 1
- Sphingolipid metabolism: 1, 2
- Biosynthesis of siderophore group nonribosomal peptides: 1, 3
- Primary amine metabolism: 1, 3
- Citric acid cycle: 1, 2
- Cyanoamino acid metabolism: 1, 2
- Oxidative phosphorylation: 1, 2
- Lipoate metabolism: 1, 2
- CoA catabolism: 1, 1